One subsystem of 1328.24 (emmamglass/Bacterial_Pathogens_GENRE_Database), a genome-scale metabolic model of Streptococcus anginosus: 5 reactions and 9 genes.
The model file names no subsystems; reactions are grouped by the subsystem or pathway that their identifiers have in BiGG, VMH, KEGG or MetaCyc, so a group may be only a fragment of its pathway.
Gene identifiers with a prefix, such as achr:C2U31_11105, appear to be sequence matches in KEGG and can belong to other species.

reaction | equation | compartment | EC | gene rule | PMID
ATP:propanoate phosphotransferase | Propionate + ATP <-> Propionyl phosphate + ADP | cytosol | 2.7.2.1, 2.7.2.15 | achr:C2U31_11105 or sans:DK43_09095 | -
PTAALT-RXN | Phosphate + Propionyl-CoA <-> CoA + Propionyl phosphate | cytosol | 2.3.1.-, 2.3.1.222, 2.3.1.8 | sang:SAIN_1103 | -
Acetoacetyl-CoA:acetate CoA-transferase | Acetate + Acetoacetyl-CoA <-> Acetyl-CoA + Acetoacetate | cytosol | 2.8.3.-, 2.8.3.8 | sans:DK43_05445 or sang:SAIN_0967 | -
2-Hydroxybutyrate:NAD+ oxidoreductase | 2-Hydroxybutyrate + NAD <-> NADH + H+ + 2-Oxobutyrate | cytosol | 1.1.1.27 | sang:SAIN_0975 or sang:SAIN_1190 | -
2-Oxobutanoate formate lyase | 2-Oxobutyrate + CoA <-> Propionyl-CoA + Formate | cytosol | 2.3.1.-, 2.3.1.54 | sans:DK43_03475 or sans:DK43_09260 | -

Genes: achr:C2U31_11105, sans:DK43_09095, sans:DK43_05445, sang:SAIN_0967, sans:DK43_03475, sans:DK43_09260, sang:SAIN_1103, sang:SAIN_0975, sang:SAIN_1190

Subsystem: Propanoate metabolism